L-aspartate degradation II (aerobic) in an organism or community that the file does not name
Subsystem of A_muciniphila_BAA835 (cumbof/muODE), a genome-scale metabolic model of an organism or community that the file does not name. It holds 4 reactions and 3 genes.

1. L-Glutamate:ammonia ligase (ADP-forming) (rxn00187_c0), EC 6.3.1.2
   NH3 + ATP + L-Glutamate → Phosphate + H+ + ADP + L-Glutamine  (cytosol)
   Genes: NC_010655_1_1254 or NC_010655_1_1260

2. L-Aspartate ammonia-lyase (rxn00347_c0), EC 3.5.1.38, 3.5.1.2
   L-Aspartate → NH3 + Fumarate  (cytosol)
   Genes: NC_010655_1_39

3. glutamine synthetase, putative (rxn31278_c0), EC 6.3.1.2
   NH3 + ATP + Undecaprenyl-diphospho-N-acetylmuramoyl-(N-acetylglucosamine)-L-alanyl-D-glutamyl-L-lysyl-D-alanyl-D-alanine → Phosphate + H+ + ADP + Undecaprenyl-diphospho-N-acetylmuramoyl-(N-acetylglucosamine)-L-alanyl-D-glutaminyl-L-lysyl-D-alanyl-D-alanine  (cytosol)
   Genes: NC_010655_1_1254 or NC_010655_1_1260

4. glutamine synthetase, putative (rxn31279_c0), EC 6.3.1.2
   NH3 + ATP + Undecaprenyl-diphospho-N-acetylmuramoyl--N-acetylglucosamine-L-ala-D-glu-meso-2-6-diaminopimeloyl-D-ala-D-ala → Phosphate + H+ + ADP + Undecaprenyl-diphospho-N-acetylmuramoyl-(N-acetylglucosamine)-L-alanyl-D-glutaminyl-meso-2,6-diaminopimeloyl-D-alanyl-D-alanine  (cytosol)
   Genes: NC_010655_1_1254 or NC_010655_1_1260

Genes: NC_010655_1_1254, NC_010655_1_1260, NC_010655_1_39